Transport, extracellular in Peptoniphilus indolicus ATCC 29427
Subsystem of EMBL GEMs Peptoniphilus indolicus ATCC 29427, a genome-scale metabolic model of Peptoniphilus indolicus ATCC 29427. It holds 28 reactions and 11 genes.
The model file names no subsystems; reactions are grouped by the subsystem or pathway that their identifiers have in BiGG, VMH, KEGG or MetaCyc, so a group may be only a fragment of its pathway.

reaction | equation | compartment | EC | gene rule | PMID
4 aminobutyrate reversible transport in via proton symport | 4-Aminobutanoate [extracellular space] + H+ [extracellular space] <-> 4-Aminobutanoate [cytosol] + H+ [cytosol] | several | - | - | -
Acetoacetate transport via proton symport | Acetoacetate [extracellular space] + H+ [extracellular space] <-> Acetoacetate [cytosol] + H+ [cytosol] | several | - | - | -
Acetaldehyde reversible transport | Acetaldehyde [extracellular space] <-> Acetaldehyde [cytosol] | several | - | none (spontaneous) | -
Alpha ketoglutaratemalate transporter | 2-Oxoglutarate [cytosol] + L-Malate [extracellular space] <-> L-Malate [cytosol] + 2-Oxoglutarate [extracellular space] | several | - | - | -
L alanine reversible transport via proton symport | L-Alanine [extracellular space] + H+ [extracellular space] <-> L-Alanine [cytosol] + H+ [cytosol] | several | - | WP_004819186.1 or WP_004819345.1 | -
Alanine-Sodium symporter | L-Alanine [extracellular space] + Sodium [extracellular space] -> L-Alanine [cytosol] + Sodium [cytosol] | several | - | WP_004819345.1 or WP_004821134.1 | -
L arganine reversible transport via proton symport | L-Arginine [extracellular space] + H+ [extracellular space] -> L-Arginine [cytosol] + H+ [cytosol] | several | - | WP_004819303.1 and WP_004820836.1 | -
Butyrate transport via proton symport, reversible | Butyrate (n-C4:0) [extracellular space] + H+ [extracellular space] <-> Butyrate (n-C4:0) [cytosol] + H+ [cytosol] | several | - | - | -
Benzoate transport (diffusion) | Benzoate [extracellular space] <-> Benzoate [cytosol] | several | - | none (spontaneous) | -
Lysine/Cadaverine antiporter | 1,5-Diaminopentane [cytosol] + H+ [extracellular space] + L-Lysine [extracellular space] -> H+ [cytosol] + L-Lysine [cytosol] + 1,5-Diaminopentane [extracellular space] | several | - | - | -
Choline transport via proton symport | Choline [extracellular space] + H+ [extracellular space] <-> Choline [cytosol] + H+ [cytosol] | several | - | - | -
Citrate transport via sodium symport | Citrate [extracellular space] + Sodium [extracellular space] -> Citrate [cytosol] + Sodium [cytosol] | several | - | WP_004822078.1 | -
CO2 transporter via diffusion | CO2 [extracellular space] <-> CO2 [cytosol] | several | - | none (spontaneous) | -
M-diaminopimelic acid ABC transport | ATP [cytosol] + H2O [cytosol] + Meso-2,6-Diaminoheptanedioate [extracellular space] -> Meso-2,6-Diaminoheptanedioate [cytosol] + ADP [cytosol] + H+ [cytosol] + Phosphate [cytosol] | several | - | - | -
D lactate transport via proton symport | H+ [extracellular space] + D-Lactate [extracellular space] <-> H+ [cytosol] + D-Lactate [cytosol] | several | - | - | -
Deoxyribose transport via ABC system | ATP [cytosol] + H2O [cytosol] + Deoxyribose [extracellular space] -> ADP [cytosol] + H+ [cytosol] + Phosphate [cytosol] + Deoxyribose [cytosol] | several | - | - | -
Ethanolamine transport via diffusion  extracellular | Ethanolamine [extracellular space] <-> Ethanolamine [cytosol] | several | - | - | -
Glyceraldehyde facilitated diffusion | D-Glyceraldehyde [extracellular space] <-> D-Glyceraldehyde [cytosol] | several | - | - | -
Glycine reversible transport via proton symport | Glycine [extracellular space] + H+ [extracellular space] <-> Glycine [cytosol] + H+ [cytosol] | several | - | WP_004819345.1 | -
Glutathione transport | Reduced glutathione [extracellular space] -> Reduced glutathione [cytosol] | several | - | - | -
H2O transport via diffusion | H2O [extracellular space] <-> H2O [cytosol] | several | - | none (spontaneous) | -
H2St | Hydrogen sulfide [extracellular space] <-> Hydrogen sulfide [cytosol] | several | - | none (spontaneous) | -
Indole transport via proton symport, reversible | H+ [extracellular space] + Indole [extracellular space] <-> H+ [cytosol] + Indole [cytosol] | several | - | - | -
Potassium reversible transport  via proton symport | H+ [extracellular space] + Potassium [extracellular space] -> H+ [cytosol] + Potassium [cytosol] | several | - | WP_004822763.1 or (WP_004822763.1 and WP_004822764.1) | -
Sodium proton antiporter  HNA is 11 | Sodium [cytosol] + H+ [extracellular space] -> H+ [cytosol] + Sodium [extracellular space] | several | - | WP_004819884.1 or WP_040552879.1 | -
Sodium proton antiporter (H:NA is 1.5) | 2 Sodium [cytosol] + 3 H+ [extracellular space] -> 3 H+ [cytosol] + 2 Sodium [extracellular space] | several | - | WP_004822041.1 | -
Ammonia reversible transport | Ammonium [extracellular space] <-> Ammonium [cytosol] | several | - | none (spontaneous) | -
O2 transport  diffusion | O2 [extracellular space] <-> O2 [cytosol] | several | - | none (spontaneous) | -